One subsystem of AGORA2 Lactobacillus acidipiscis KCTC 13900, a genome-scale metabolic model of Lactobacillus acidipiscis KCTC 13900, version 2.01: 16 reactions and 15 genes.
Reactions are grouped by the subsystem they have in other AGORA2 strains.

1. Deoxyribokinase, EC 2.7.1.15
   ATP + 2-deoxy-D-ribose -> 2-deoxy-D-ribose 5-phosphate(2-) + ADP + H+  (cytoplasm)
   Genes: GSS_RS07055
   Rhea 30874; KEGG R02750; MetaNetX MNXR97781

2. 2-Deoxy-D-ribose-5-phosphate acetaldehyde-lyase, EC 4.1.2.4
   2-deoxy-D-ribose 5-phosphate(2-) <-> Acetaldehyde + Glyceraldehyde 3-phosphate  (cytoplasm)
   Genes: GSS_RS13210
   MetaNetX MNXR50871

3. Transaldolase, EC 2.2.1.2
   Glyceraldehyde 3-phosphate + Sedoheptulose 7-phosphate <-> D-Erythrose 4-phosphate + D-Fructose 6-phosphate  (cytoplasm)
   Genes: GSS_RS07165
   KEGG R01827; MetaNetX MNXR104715

4. Sedoheptulose 1,7-bisphosphate D-glyceraldehyde-3-phosphate-lyase, EC 4.1.2.13
   Sedoheptulose 1,7-bisphosphate <-> Dihydroxyacetone phosphate + D-Erythrose 4-phosphate  (cytoplasm)
   Genes: GSS_RS07700
   MetaNetX MNXR2186

5. gluconokinase, EC 2.7.1.12
   ATP + D-gluconate -> 6-Phospho-D-gluconate + ADP + H+  (cytoplasm)
   Genes: GSS_RS03590
   Rhea 19436; KEGG R01737; MetaNetX MNXR100390

6. Phosphogluconate Dehydrogenase, EC 1.1.1.351, 1.1.1.44
   6-Phospho-D-gluconate + NADP+ -> CO2 + NADPH + D-ribulose 5-phosphate(2-)  (cytoplasm)
   Genes: GSS_RS03585 or GSS_RS00980
   Rhea 10119; KEGG R01528; MetaNetX MNXR100389

7. Ribulose 5-Phosphate 3-Epimerase, EC 5.1.3.1
   D-ribulose 5-phosphate(2-) <-> D-xylulose 5-phosphate(2-)  (cytoplasm)
   Genes: GSS_RS04325
   KEGG R01529; MetaNetX MNXR104083

8. D-Xylulose 5-phosphate D-glyceraldehyde-3-phosphate-lyase, EC 4.1.2.22
   phosphate + D-xylulose 5-phosphate(2-) -> Acetyl phosphate + Glyceraldehyde 3-phosphate + H2O  (cytoplasm)
   Genes: GSS_RS06375
   MetaNetX MNXR79509

9. Ribose-5-Phosphate Isomerase, EC 5.3.1.6
   alpha-D-Ribose 5-phosphate <-> D-ribulose 5-phosphate(2-)  (cytoplasm)
   Genes: GSS_RS05145
   MetaNetX MNXR104084

10. phosphogluconate dehydrogenase, NAD-dependent
   6-Phospho-D-gluconate + NAD+ -> CO2 + NADH + D-ribulose 5-phosphate(2-)  (cytoplasm)
   Genes: GSS_RS03585 or GSS_RS00980
   MetaNetX MNXR22552

11. ATPSedoheptulose 7-phosphate 1-phosphotransferase, EC 2.7.1.11
   ATP + Sedoheptulose 7-phosphate -> ADP + H+ + Sedoheptulose 1,7-bisphosphate  (cytoplasm)
   Genes: GSS_RS00025
   MetaNetX MNXR4174

12. 6-Phosphogluconolactonase, EC 3.1.1.31
   6-phospho-D-glucono-1,5-lactone + H2O -> 6-Phospho-D-gluconate + H+  (cytoplasm)
   Genes: GSS_RS09500
   Rhea 12559; KEGG R02035; MetaNetX MNXR102539

13. Ribokinase, EC 2.7.1.15
   ATP + D-ribose -> ADP + H+ + alpha-D-Ribose 5-phosphate  (cytoplasm)
   Genes: GSS_RS07055
   MetaNetX MNXR103431

14. Phosphoribosylpyrophosphate Synthetase, EC 2.7.6.1
   ATP + alpha-D-Ribose 5-phosphate <-> AMP + H+ + 5-Phospho-alpha-D-ribose 1-diphosphate  (cytoplasm)
   Genes: GSS_RS05835 or GSS_RS10350
   MetaNetX MNXR103215

15. D-Ribulokinase, EC 2.7.1.47
   ATP + D-ribulose -> ADP + H+ + D-ribulose 5-phosphate(2-)  (cytoplasm)
   Genes: GSS_RS03150

16. L-ribulokinase (L-ribulose), EC 2.7.1.16
   ATP + L-Ribulose -> ADP + H+ + L-Ribulose 5-phosphate  (cytoplasm)
   Genes: GSS_RS03150
   MetaNetX MNXR5448

Subsystem: Pentose phosphate pathway